Bifidobacterium shunt in an organism or community that the file does not name
Subsystem of SRR22360822_bin.19 (ParkinsonLab/Chicken_microbiome), a genome-scale metabolic model of an organism or community that the file does not name. It holds 13 reactions and 3 genes.

- H+ + ADP + Phosphoenolpyruvate → ATP + Pyruvate in the cytosol. ATP:pyruvate 2-O-phosphotransferase (EC 2.7.1.40), encoded by k141_116150_5265_3538. KEGG R00200; MetaNetX MNXR103371.
- H+ + Phosphoenolpyruvate + GDP → Pyruvate + GTP in the cytosol. GTP:pyruvate 2-O-phosphotransferase (EC 2.7.1.40), encoded by k141_116150_5265_3538. KEGG R00430; MetaNetX MNXR100460.
- H+ + Phosphoenolpyruvate + CDP → Pyruvate + CTP in the cytosol. CTP:pyruvate 2-O-phosphotransferase (EC 2.7.1.40), encoded by k141_116150_5265_3538. KEGG R00572; MetaNetX MNXR103373.
- H+ + UDP + Phosphoenolpyruvate → UTP + Pyruvate in the cytosol. UTP:pyruvate 2-O-phosphotransferase (EC 2.7.1.40), encoded by k141_116150_5265_3538. KEGG R00659; MetaNetX MNXR103372.
- H+ + Phosphoenolpyruvate + IDP → Pyruvate + ITP in the cytosol. ITP:pyruvate 2-O-phosphotransferase (EC 2.7.1.40), encoded by k141_116150_5265_3538. KEGG R00724; MetaNetX MNXR103374.
- D-glucose-6-phosphate ⇌ D-fructose-6-phosphate in the cytosol. D-glucose-6-phosphate aldose-ketose-isomerase (EC 5.3.1.9), encoded by k141_60005_17492_16347. KEGG R00771; MetaNetX MNXR106678.
- beta-D-Glucose 6-phosphate ⇌ D-fructose-6-phosphate in the cytosol. beta-D-Glucose 6-phosphate ketol-isomerase (EC 5.3.1.9), encoded by k141_60005_17492_16347.
- H+ + Phosphoenolpyruvate + dADP → Pyruvate + dATP in the cytosol. dATP:pyruvate 2-O-phosphotransferase (EC 2.7.1.40), encoded by k141_116150_5265_3538. KEGG R01138; MetaNetX MNXR97145.
- ATP + 3-Phosphoglycerate ⇌ ADP + 1,3-Bisphospho-D-glycerate in the cytosol. ATP:3-phospho-D-glycerate 1-phosphotransferase (EC 2.7.2.3), encoded by k141_64881_4284_5333. KEGG R01512; MetaNetX MNXR102538.
- H+ + Phosphoenolpyruvate + dGDP → Pyruvate + dGTP in the cytosol. dGTP:pyruvate 2-O-phosphotransferase (EC 2.7.1.40), encoded by k141_116150_5265_3538. KEGG R01858; MetaNetX MNXR95613.
- H+ + Phosphoenolpyruvate + NDP → Pyruvate + NTP in the cytosol. NTP:pyruvate O2-phosphotransferase (EC 2.7.1.40), encoded by k141_116150_5265_3538. KEGG R02320; MetaNetX MNXR107441.
- D-glucose-6-phosphate ⇌ beta-D-Glucose 6-phosphate in the cytosol. alpha-D-Glucose 6-phosphate ketol-isomerase (EC 5.3.1.9), encoded by k141_60005_17492_16347.
- 6-O-phosphonato-alpha-D-glucopyranose ⇌ 6-O-phosphonato-beta-D-fructofuranose in the cytosol. alpha-D-Glucose 6-phosphate ketol-isomerase (EC 5.3.1.9), encoded by k141_60005_17492_16347.

Genes: k141_116150_5265_3538, k141_60005_17492_16347, k141_64881_4284_5333